Purine and Pyrimidine Biosynthesis in an organism or community that the file does not name
Subsystem of ModelinRefCondition_dgdg182_9_12_c (bgoli/cbmpy-dev), a genome-scale metabolic model of an organism or community that the file does not name. It holds 17 reactions.
The model file names no subsystems; reactions are grouped by the subsystem or pathway that their identifiers have in BiGG, VMH, KEGG or MetaCyc, so a group may be only a fragment of its pathway.

1. CTP synthase (glutamine) (CTPS2), EC 6.3.4.2
   ATP + H2O + L-Glutamine + UTP → ADP + 2 H+ + Phosphate + L-Glutamate + CTP  (cytosol)

2. aspartate carbamoyltransferase (ASPCT), EC 2.1.3.2
   L-Aspartate + Carbamoyl phosphate → H+ + Phosphate + N-Carbamoyl-L-aspartate  (cytosol)

3. dihydroorotase (DHORTS), EC 3.5.2.3
   H2O + (S)-Dihydroorotate ⇌ H+ + N-Carbamoyl-L-aspartate  (cytosol)

4. adenylosuccinate lyase (ADSL2r), EC 4.3.2.2
   (S)-2-[5-Amino-1-(5-phospho-D-ribosyl)imidazole-4-carboxamido]succinate ⇌ 5-Amino-1-(5-Phospho-D-ribosyl)imidazole-4-carboxamide + Fumarate  (cytosol)

5. phosphoribosylaminoimidazolecarboxamide formyltransferase (AICART), EC 2.1.2.3
   5-Amino-1-(5-Phospho-D-ribosyl)imidazole-4-carboxamide + 10-Formyltetrahydrofolate ⇌ 5-Formamido-1-(5-phospho-D-ribosyl)imidazole-4-carboxamide + 5,6,7,8-Tetrahydrofolate  (cytosol)

6. IMP cyclohydrolase (IMPC), EC 2.1.2.3, 3.5.4.10
   H2O + IMP ⇌ 5-Formamido-1-(5-phospho-D-ribosyl)imidazole-4-carboxamide  (cytosol)

7. phosphoribosylglycinamide formyltransferase (GARFT), EC 2.1.2.2
   10-Formyltetrahydrofolate + N1-(5-Phospho-D-ribosyl)glycinamide ⇌ H+ + 5,6,7,8-Tetrahydrofolate + N2-Formyl-N1-(5-phospho-D-ribosyl)glycinamide  (cytosol)

8. phosphoribosylformylglycinamidine synthase (PRFGS), EC 6.3.5.3
   ATP + H2O + L-Glutamine + N2-Formyl-N1-(5-phospho-D-ribosyl)glycinamide → ADP + H+ + Phosphate + L-Glutamate + 2-(Formamido)-N1-(5-phospho-D-ribosyl)acetamidine  (cytosol)

9. phosphoribosylaminoimidazole synthase (PRAIS), EC 6.3.3.1
   ATP + 2-(Formamido)-N1-(5-phospho-D-ribosyl)acetamidine → ADP + 2 H+ + Phosphate + 5-amino-1-(5-phospho-D-ribosyl)imidazole  (cytosol)

10. adenylsuccinate lyase (ADSL1r), EC 4.3.2.2
   N6-(1,2-Dicarboxyethyl)-AMP ⇌ AMP + Fumarate  (cytosol)

11. IMP dehydrogenase (IMPD), EC 1.1.1.205
   NAD+ + H2O + IMP → H+ + NADH + Xanthosine 5'-phosphate  (cytosol)

12. GMP synthase (GMPS), EC 6.3.5.2
   ATP + Ammonium + Xanthosine 5'-phosphate → 2 H+ + Diphosphate + AMP + GMP  (cytosol)

13. GMP synthase (GMPS2), EC 6.3.5.2
   ATP + H2O + L-Glutamine + Xanthosine 5'-phosphate → 2 H+ + Diphosphate + L-Glutamate + AMP + GMP  (cytosol)

14. adenylosuccinate synthase (ADSS), EC 6.3.4.4
   GTP + L-Aspartate + IMP → 2 H+ + Phosphate + N6-(1,2-Dicarboxyethyl)-AMP + GDP  (cytosol)

15. orotidine-5'-phosphate decarboxylase (OMPDC), EC 4.1.1.23
   H+ + Orotidine 5'-phosphate → CO2 + UMP  (cytosol)

16. orotate phosphoribosyltransferase (ORPT), EC 2.4.2.10
   Diphosphate + Orotidine 5'-phosphate ⇌ 5-Phospho-alpha-D-ribose 1-diphosphate + Orotate  (cytosol)

17. glutamine phosphoribosyldiphosphate amidotransferase (GLUPRT), EC 2.4.2.14
   H2O + L-Glutamine + 5-Phospho-alpha-D-ribose 1-diphosphate → Diphosphate + L-Glutamate + 5-Phospho-beta-D-ribosylamine  (cytosol)